One subsystem of target_model_Cluster04_nrps (kaist-sbml/gem), a genome-scale metabolic model of an organism or community that the file does not name: 97 reactions and 175 genes.

1. 5-dehydro-D-gluconate reductase, EC 1.1.1, 1.1.1.69
   5-Dehydro-D-gluconate + H+ + NADPH <=> NADP+ + D-Gluconate  (cytoplasm)
   Genes: SAP1_RS18925 or SAP1_RS36100 or SAP1_RS37505 or SAP1_RS10165 or SAP1_RS13080 or SAP1_RS33310 or SAP1_RS34140 or SAP1_RS18390 or SAP1_RS37615

2. gluconokinase, EC 2.7.1.12
   ATP + D-Gluconate => H+ + 6-Phospho-D-gluconate + ADP  (cytoplasm)
   Genes: SAP1_RS34150 or SAP1_RS10180

3. 6-phospho-beta-glucosidase, EC 3.2.1.86
   H2O + Salicin 6-phosphate => 2-(Hydroxymethyl)phenol + D-Glucose 6-phosphate  (cytoplasm)
   Genes: SAP1_RS09290 or SAP1_RS27835

4. phosphoglucomutase, EC 5.4.2.2, 5.4.2.5, 5.4.2.8
   D-Glucose 1-phosphate <=> D-Glucose 6-phosphate  (cytoplasm)
   Genes: SAP1_RS04495

5. alpha,alpha-trehalose-phosphate synthase (UDP-forming), EC 2.4.1.15
   D-Glucose 6-phosphate + UDPglucose => H+ + alpha,alpha'-Trehalose 6-phosphate + UDP  (cytoplasm)
   Genes: SAP1_RS20390

6. trehalose-phosphatase, EC 3.1.3.12
   alpha,alpha'-Trehalose 6-phosphate + H2O => Phosphate + Trehalose  (cytoplasm)
   Genes: SAP1_RS20395

7. maltose trehalose isomerase, EC 5.4.99.16
   Trehalose <=> Maltose  (cytoplasm)
   Genes: SAP1_RS38075 or SAP1_RS14635 or SAP1_RS07035 or SAP1_RS30890 or SAP1_RS32535 or SAP1_RS09140

8. Amylomaltase (maltotriose), EC 2.4.1.25
   Maltotriose + Maltose => D-Glucose + Maltotetraose  (cytoplasm)
   Genes: SAP1_RS27890

9. xylose isomerase, EC 5.3.1.5
   D-Glucose <=> D-Fructose  (cytoplasm)
   Genes: SAP1_RS36990

10. hexokinase (D-fructose:ATP), EC 2.7.1.1, 2.7.1.4
   ATP + D-Fructose => H+ + D-Fructose 6-phosphate + ADP  (cytoplasm)
   Genes: SAP1_RS32435 or SAP1_RS29515

11. mannose-6-phosphate isomerase, EC 5.3.1.8
   D-Mannose 6-phosphate <=> D-Fructose 6-phosphate  (cytoplasm)
   Genes: SAP1_RS26115

12. Amylomaltase (maltotetraose), EC 2.4.1.25
   Maltotetraose + Maltose => D-Glucose + Maltopentaose  (cytoplasm)
   Genes: SAP1_RS27890

13. Amylomaltase (maltopentaose), EC 2.4.1.25
   Maltose + Maltopentaose => D-Glucose + Maltohexaose  (cytoplasm)
   Genes: SAP1_RS27890

14. Amylomaltase (maltohexaose), EC 2.4.1.25
   Maltose + Maltohexaose => D-Glucose + Maltoheptaose  (cytoplasm)
   Genes: SAP1_RS27890

15. Maltodextrin glucosidase (maltoheptaose), EC 3.2.1.20
   Maltoheptaose + H2O => Maltohexaose + D-Glucose  (cytoplasm)
   Genes: SAP1_RS13445 or SAP1_RS35890 or SAP1_RS38075 or SAP1_RS14635 or SAP1_RS07035 or SAP1_RS30890 or SAP1_RS32535 or SAP1_RS09140

16. Maltodextrin glucosidase (maltohexaose), EC 3.2.1.20
   H2O + Maltohexaose => D-Glucose + Maltopentaose  (cytoplasm)
   Genes: SAP1_RS13445 or SAP1_RS35890 or SAP1_RS38075 or SAP1_RS14635 or SAP1_RS07035 or SAP1_RS30890 or SAP1_RS32535 or SAP1_RS09140

17. Maltodextrin glucosidase (maltopentaose), EC 3.2.1.20, 3.2.1.74
   H2O + Maltopentaose => D-Glucose + Maltotetraose  (cytoplasm)
   Genes: SAP1_RS13445 or SAP1_RS35890 or SAP1_RS38075 or SAP1_RS14635 or SAP1_RS07035 or SAP1_RS30890 or SAP1_RS32535 or SAP1_RS09140

18. Maltodextrin glucosidase (maltotetraose)
   H2O + Maltotetraose => D-Glucose + Maltotriose  (cytoplasm)
   Genes: SAP1_RS13445 or SAP1_RS35890 or SAP1_RS38075 or SAP1_RS14635 or SAP1_RS07035 or SAP1_RS30890 or SAP1_RS32535 or SAP1_RS09140

19. Maltodextrin glucosidase (maltotriose), EC 3.2.1.20
   H2O + Maltotriose => Maltose + D-Glucose  (cytoplasm)
   Genes: SAP1_RS13445 or SAP1_RS35890 or SAP1_RS38075 or SAP1_RS14635 or SAP1_RS07035 or SAP1_RS30890 or SAP1_RS32535 or SAP1_RS09140

20. alpha-glucosidase, EC 3.2.1.20
   H2O + Maltose => 2 D-Glucose  (cytoplasm)
   Genes: SAP1_RS13445 or SAP1_RS35890 or SAP1_RS38075 or SAP1_RS14635 or SAP1_RS07035 or SAP1_RS30890 or SAP1_RS32535 or SAP1_RS09140

21. Maltodextrin phosphorylase (maltopentaose), EC 2.4.1.1
   Phosphate + Maltopentaose <=> D-Glucose 1-phosphate + Maltotetraose  (cytoplasm)
   Genes: SAP1_RS14620

22. Maltodextrin phosphorylase (maltohexaose), EC 2.4.1.1
   Maltohexaose + Phosphate <=> Maltopentaose + D-Glucose 1-phosphate  (cytoplasm)
   Genes: SAP1_RS14620

23. Maltodextrin phosphorylase (maltoheptaose), EC 2.4.1.1
   Maltoheptaose + Phosphate <=> Maltohexaose + D-Glucose 1-phosphate  (cytoplasm)
   Genes: SAP1_RS14620

24. UDPglucose--hexose-1-phosphate uridylyltransferase, EC 2.7.7.12
   UDPglucose + alpha-D-Galactose 1-phosphate <=> UDPgalactose + D-Glucose 1-phosphate  (cytoplasm)
   Genes: SAP1_RS18540

25. UDPglucose 4-epimerase, EC 5.1.3.2
   UDPglucose <=> UDPgalactose  (cytoplasm)
   Genes: SAP1_RS18535 or SAP1_RS08830 or SAP1_RS11775 or SAP1_RS26305 or SAP1_RS24520

26. alpha-amylase
   1,4-alpha-D-glucan => Maltohexaose  (extracellular)
   Genes: SAP1_RS30900

27. Maltodextrin glucosidase (maltohexaose)
   Maltohexaose + H2O => D-Glucose + Maltopentaose  (extracellular)
   Genes: SCO7019 or SAP1_RS30895

28. Maltodextrin glucosidase (maltopentaose)
   H2O + Maltopentaose => D-Glucose + Maltotetraose  (extracellular)
   Genes: SCO7019 or SAP1_RS30895

29. Maltodextrin glucosidase (maltotetraose)
   H2O + Maltotetraose => D-Glucose + Maltotriose  (extracellular)
   Genes: SCO7019 or SAP1_RS30895

30. Maltodextrin glucosidase (maltotriose), EC 3.2.1.20
   Maltotriose + H2O => Maltose + D-Glucose  (extracellular)
   Genes: SCO7019 or SAP1_RS30895

31. N-acetylmuramate 6-phosphate hydrolase, EC 4.2.1.126
   N-acetylmuramate 6-phosphate + H2O => D-Lactate + N-Acetyl-D-glucosamine 6-phosphate  (cytoplasm)
   Genes: SAP1_RS20330

32. N-acetylglucosamine-6-phosphate deacetylase, EC 3.5.1.25
   N-Acetyl-D-glucosamine 6-phosphate + H2O => D-Glucosamine 6-phosphate + Acetate  (cytoplasm)
   Genes: SAP1_RS20415

33. glucosamine-6-phosphate deaminase, EC 3.5.99.6
   H2O + D-Glucosamine 6-phosphate => D-Fructose 6-phosphate + Ammonium  (cytoplasm)
   Genes: SAP1_RS15725

34. alcohol dehydrogenase (glycerol), EC 1.1.1.21, 1.1.1.72
   H+ + NADH + D-Glyceraldehyde <=> Glycerol + NAD+  (cytoplasm)
   Genes: SAP1_RS17220 or SAP1_RS35810 or SAP1_RS06225 or SAP1_RS27600 or SAP1_RS30345 or SAP1_RS07460 or SAP1_RS07285 or SAP1_RS15540

35. alcohol dehydrogenase (glycerol, NADP), EC 1.1.1.2, 1.1.1.21, 1.1.1.372
   H+ + D-Glyceraldehyde + NADPH <=> NADP+ + Glycerol  (cytoplasm)
   Genes: SAP1_RS17220 or SAP1_RS07285

36. Glycerol dehydrogenase, EC 1.1.1.6
   NAD+ + Glycerol => H+ + NADH + Dihydroxyacetone  (cytoplasm)
   Genes: SAP1_RS08815

37. dihydroxyacetone kinase, EC 2.7.1.29
   Dihydroxyacetone + ATP => H+ + Dihydroxyacetone phosphate + ADP  (cytoplasm)
   Genes: SAP1_RS06925

38. glycerol-3-phosphate dehydrogenase (NADP), EC 1.1.1.94
   NADP+ + Glycerol 3-phosphate <=> H+ + NADPH + Dihydroxyacetone phosphate  (cytoplasm)
   Genes: SAP1_RS13990

39. Tagatose-bisphosphate aldolase, EC 4.1.2.40
   D-Tagatose 1,6-biphosphate <=> Glyceraldehyde 3-phosphate + Dihydroxyacetone phosphate  (cytoplasm)
   Genes: SCO5848 and SAP1_RS07720

40. glycerol kinase, EC 2.7.1.30
   ATP + Glycerol => H+ + Glycerol 3-phosphate + ADP  (cytoplasm)
   Genes: SAP1_RS35860 or SAP1_RS37095 or SAP1_RS34330 or SAP1_RS35860 or SAP1_RS37095 or SAP1_RS34330

41. aldehyde dehydrogenase (formaldehyde, NAD), EC 1.2.1.46
   NAD+ + H2O + Formaldehyde => 2 H+ + Formate + NADH  (cytoplasm)
   Genes: SAP1_RS19205 or SAP1_RS06865 or SAP1_RS37240 or SAP1_RS05330 or SAP1_RS33240

42. formate dehydrogenase, EC 1.2.1.2
   Formate + NAD+ => CO2 + NADH  (cytoplasm)
   Genes: SAP1_RS09705 or SAP1_RS12220 or SAP1_RS32135

43. Formyl-CoA Transferase, EC 2.8.3.16
   Oxalate + Formyl-CoA <=> Formate + Oxalyl-CoA  (cytoplasm)
   Genes: SAP1_RS09635 or SAP1_RS31915

44. Oxalyl-CoA decarboxylase, EC 4.1.1.8
   H+ + Oxalyl-CoA => CO2 + Formyl-CoA  (cytoplasm)
   Genes: SAP1_RS09630 or SAP1_RS05295 or SAP1_RS10960 or SAP1_RS10705 or SAP1_RS14280

45. aldehyde dehydrogenase (phenylacetaldehyde, NAD)
   NAD+ + Phenylacetaldehyde + H2O => 2 H+ + NADH + Phenylacetic acid  (cytoplasm)
   Genes: SAP1_RS17825 or SAP1_RS33980 or SAP1_RS06455 or SAP1_RS13545 or SAP1_RS13635 or SAP1_RS27635 or SAP1_RS35785 or SAP1_RS30250 or SAP1_RS04430 or SAP1_RS24095 or SAP1_RS17380 or SAP1_RS08625 or SAP1_RS19705 or SAP1_RS36740 or SAP1_RS13490 or SAP1_RS34645 or SAP1_RS36865 or SAP1_RS25945 or SAP1_RS36965

46. phenylacetate-CoA ligase, EC 6.2.1.30
   CoA + Phenylacetic acid + ATP => AMP + Diphosphate + Phenylacetyl-CoA  (cytoplasm)
   Genes: SAP1_RS06790

47. ring 1,2-phenylacetyl-CoA epoxidase (NADPH)
   H+ + Phenylacetyl-CoA + NADPH + O2 => Ring 1,2-epoxyphenylacetyl-CoA + NADP+ + H2O  (cytoplasm)
   Genes: SAP1_RS22590 and SAP1_RS22585 and SAP1_RS22580 and SAP1_RS22575 and SAP1_RS22570

48. ring 1,2-epoxyphenylacetyl-CoA isomerase (oxepin-CoA forming)
   Ring 1,2-epoxyphenylacetyl-CoA <=> 2-oxepin-2(3H)-ylideneacetyl-CoA  (cytoplasm)
   Genes: SAP1_RS16230

49. allantoate amidohydrolase, EC 3.5.3.9
   2 H+ + 2 H2O + Allantoate => (-)-Ureidoglycolate + CO2 + 2 Ammonium  (cytoplasm)
   Genes: SAP1_RS18125

50. b-glucosidase (cellobiose)
   Cellobiose + H2O => 2 D-Glucose  (cytoplasm)
   Genes: SAP1_RS14160 or SAP1_RS25780 or SAP1_RS28965 or SAP1_RS27175 or SAP1_RS09530 or SAP1_RS28965 or SAP1_RS27175 or SAP1_RS09530 or SCO6597 or SAP1_RS28965 or SAP1_RS27175 or SAP1_RS09530 or SAP1_RS28965 or SAP1_RS27175 or SAP1_RS09530

51. diacetylchitobiose hydrolase
   H2O + N,N'-diacetylchitobiose => 2 N-Acetyl-D-glucosamine  (cytoplasm)
   Genes: SAP1_RS15730 or SAP1_RS27435 or SAP1_RS27255 or SAP1_RS26550

52. 2-dehydro-3-deoxygluconokinase, EC 2.7.1.178, 2.7.1.45
   2-Dehydro-3-deoxy-D-gluconate + ATP => H+ + 2-Dehydro-3-deoxy-D-gluconate 6-phosphate + ADP  (cytoplasm)
   Genes: SAP1_RS17040 or SAP1_RS17040

53. Deoxyribokinase, EC 2.7.1.15
   ATP + Deoxyribose => H+ + 2-Deoxy-D-ribose 5-phosphate + ADP  (cytoplasm)
   Genes: SAP1_RS27510

54. deoxyribose-phosphate aldolase, EC 4.1.2.4
   2-Deoxy-D-ribose 5-phosphate => Glyceraldehyde 3-phosphate + Acetaldehyde  (cytoplasm)
   Genes: SAP1_RS17375

55. aldehyde dehydrogenase (acetaldehyde, NAD), EC 1.2.1.3, 1.2.1.5
   NAD+ + H2O + Acetaldehyde => 2 H+ + NADH + Acetate  (cytoplasm)
   Genes: SAP1_RS17825 or SAP1_RS33980 or SAP1_RS06455 or SAP1_RS13545 or SAP1_RS13635 or SAP1_RS27635 or SAP1_RS35785 or SAP1_RS30250 or SAP1_RS04430 or SAP1_RS24095 or SAP1_RS17380 or SAP1_RS08625 or SAP1_RS19705 or SAP1_RS36740 or SAP1_RS13490 or SAP1_RS34645 or SAP1_RS36865 or SAP1_RS25945 or SAP1_RS36965 or SAP1_RS17825 or SAP1_RS33980 or SAP1_RS13545 or SAP1_RS13635 or SAP1_RS27635 or SAP1_RS35785 or SAP1_RS30250 or SAP1_RS04430 or SAP1_RS24095 or SAP1_RS17380 or SAP1_RS08625 or SAP1_RS19705 or SAP1_RS36740 or SAP1_RS13490 or SAP1_RS34645 or SAP1_RS36865 or SAP1_RS25945 or SAP1_RS36965 or SAP1_RS17825 or SAP1_RS33980 or SAP1_RS13545 or SAP1_RS13635 or SAP1_RS27635 or SAP1_RS35785 or SAP1_RS30250 or SAP1_RS04430 or SAP1_RS24095 or SAP1_RS17380 or SAP1_RS08625 or SAP1_RS19705 or SAP1_RS36740 or SAP1_RS13490 or SAP1_RS34645 or SAP1_RS36865 or SAP1_RS25945 or SAP1_RS36965

56. phosphopentomutase 2 (deoxyribose), EC 5.4.2.7
   2-Deoxy-D-ribose 1-phosphate <=> 2-Deoxy-D-ribose 5-phosphate  (cytoplasm)
   Genes: SAP1_RS04495

57. D(-)-tartrate dehydratase, EC 4.2.1.81
   D-tartrate => H2O + Oxaloacetate  (cytoplasm)
   Genes: SAP1_RS16725

58. epimelibiose galactohydrolase, EC 3.2.1.22
   H2O + Epimelibiose => D-Galactose + D-Mannose  (cytoplasm)
   Genes: SCO0274 or SAP1_RS09290

59. galactokinase, EC 2.7.1.6
   ATP + D-Galactose <=> H+ + ADP + alpha-D-Galactose 1-phosphate  (cytoplasm)
   Genes: SAP1_RS18530

60. fructose-1-phosphate kinase, EC 2.7.1.56
   ATP + D-Fructose 1-phosphate => H+ + ADP + D-Fructose 1,6-bisphosphate  (cytoplasm)
   Genes: SAP1_RS20420 or SAP1_RS19110

61. galactonate dehydratase, EC 4.2.1.140, 4.2.1.6
   D-Galactonate => H2O + 2-Dehydro-3-deoxy-D-galactonate  (cytoplasm)
   Genes: SAP1_RS29845

62. 1-alpha-D-Galactosyl-myo-inositol galactohydrolase, EC 3.2.1.22
   1-alpha-D-Galactosyl-myo-inositol + H2O => myo-Inositol + D-Galactose  (cytoplasm)
   Genes: SCO0274 or SAP1_RS09290

63. a-galactosidase (melibiose), EC 3.2.1.22
   Melibiose + H2O => D-Galactose + D-Glucose  (cytoplasm)
   Genes: SCO0274 or SAP1_RS09290

64. galactosylglycerol galactohydrolase, EC 3.2.1.22
   Galactosylglycerol + H2O => D-Galactose + Glycerol  (cytoplasm)
   Genes: SCO0274 or SAP1_RS09290

65. glucarate dehydratase, EC 4.2.1.40
   D-Glucarate => 5-Dehydro-4-deoxy-D-glucarate + H2O  (cytoplasm)
   Genes: SAP1_RS28880

66. 5-dehydro-4-deoxyglucarate dehydratase
   5-Dehydro-4-deoxy-D-glucarate + H+ => 2,5-Dioxopentanoate + H2O + CO2  (cytoplasm)
   Genes: SAP1_RS32800 or SAP1_RS28875

67. D-Glyceraldehyde dehydrogenase, EC 1.2.1.3
   NAD+ + H2O + D-Glyceraldehyde <=> 2 H+ + NADH + (R)-Glycerate  (cytoplasm)
   Genes: SAP1_RS17825 or SAP1_RS33980 or SAP1_RS06455 or SAP1_RS13545 or SAP1_RS13635 or SAP1_RS27635 or SAP1_RS35785 or SAP1_RS30250 or SAP1_RS04430 or SAP1_RS24095 or SAP1_RS17380 or SAP1_RS08625 or SAP1_RS19705 or SAP1_RS36740 or SAP1_RS13490 or SAP1_RS34645 or SAP1_RS36865 or SAP1_RS25945 or SAP1_RS36965 or SAP1_RS17825 or SAP1_RS33980 or SAP1_RS13545 or SAP1_RS13635 or SAP1_RS27635 or SAP1_RS35785 or SAP1_RS30250 or SAP1_RS04430 or SAP1_RS24095 or SAP1_RS17380 or SAP1_RS08625 or SAP1_RS19705 or SAP1_RS36740 or SAP1_RS13490 or SAP1_RS34645 or SAP1_RS36865 or SAP1_RS25945 or SAP1_RS36965 or SAP1_RS17825 or SAP1_RS33980 or SAP1_RS13545 or SAP1_RS13635 or SAP1_RS27635 or SAP1_RS35785 or SAP1_RS30250 or SAP1_RS04430 or SAP1_RS24095 or SAP1_RS17380 or SAP1_RS08625 or SAP1_RS19705 or SAP1_RS36740 or SAP1_RS13490 or SAP1_RS34645 or SAP1_RS36865 or SAP1_RS25945 or SAP1_RS36965

68. tartronate semialdehyde reductase, EC 1.1.1, 1.1.1.60
   H+ + NADH + 2-Hydroxy-3-oxopropanoate <=> (R)-Glycerate + NAD+  (cytoplasm)
   Genes: SAP1_RS10690

69. Glycolate oxidase, EC 1.1.3.15
   Glycolate + O2 => Glyoxylate + Hydrogen peroxide  (cytoplasm)
   Genes: SAP1_RS26650 or SAP1_RS07155 or SAP1_RS20090 or SAP1_RS07420

70. Glycolate oxidase
   Menaquinone 9 + Glycolate => Menaquinol 9 + Glyoxylate  (cytoplasm)
   Genes: SAP1_RS26650 or SAP1_RS07155 or SAP1_RS20090 or SAP1_RS07420

71. hydroxypyruvate isomerase, EC 5.3.1.22
   Hydroxypyruvate <=> 2-Hydroxy-3-oxopropanoate  (cytoplasm)
   Genes: SAP1_RS10685

72. L-idonate 5-dehydrogenase, EC 1.1.1.264, 1.1.1.366
   H+ + NADH + 5-Dehydro-D-gluconate <=> L-Idonate + NAD+  (cytoplasm)
   Genes: SAP1_RS34135

73. L-idonate 5-dehydrogenase (NADP), EC 1.1.1.264
   H+ + 5-Dehydro-D-gluconate + NADPH => NADP+ + L-Idonate  (cytoplasm)
   Genes: SAP1_RS34135

74. b-galactosidase, EC 3.2.1.108, 3.2.1.23
   H2O + Lactose => D-Glucose + D-Galactose  (cytoplasm)
   Genes: SAP1_RS38510 or SAP1_RS07120 or SAP1_RS05655 or SAP1_RS07750 or SAP1_RS13460 or SAP1_RS38510 or SAP1_RS11050 or SAP1_RS09320

75. lactaldehyde dehydrogenase, EC 1.2.1.22
   NAD+ + H2O + L-Lactaldehyde => 2 H+ + NADH + L-Lactate  (cytoplasm)
   Genes: SAP1_RS17825 or SAP1_RS33980 or SAP1_RS06455 or SAP1_RS13545 or SAP1_RS13635 or SAP1_RS27635 or SAP1_RS35785 or SAP1_RS30250 or SAP1_RS04430 or SAP1_RS24095 or SAP1_RS17380 or SAP1_RS08625 or SAP1_RS19705 or SAP1_RS36740 or SAP1_RS13490 or SAP1_RS34645 or SAP1_RS36865 or SAP1_RS25945 or SAP1_RS36965

76. Lyxose isomerase, EC 5.3.1.-
   L-Lyxose => L-Xylulose  (cytoplasm)
   Genes: SAP1_RS38170

77. melibiitol galactohydrolase, EC 3.2.1.22
   H2O + Melibiitol => D-Sorbitol + D-Galactose  (cytoplasm)
   Genes: SCO0274 or SAP1_RS09290

78. D-sorbitol oxidase
   O2 + D-Sorbitol => Hydrogen peroxide + D-Fructose  (cytoplasm)
   Genes: SAP1_RS11025

79. Maltodextrin glucosidase (maltoheptaose)
   Maltoheptaose + H2O => D-Glucose + Maltohexaose  (extracellular)
   Genes: SCO7019 or SAP1_RS30895

80. 3-oxo-5,6-dehydrosuberyl-CoA thiolase, EC 2.3.1.223
   3-oxo-5,6-dehydrosuberyl-CoA + CoA => 2,3-dehydroadipyl-CoA + Acetyl-CoA  (cytoplasm)
   Genes: (SAP1_RS16230 and SAP1_RS08925 and SAP1_RS09030 and SAP1_RS30200 and SAP1_RS18210 and SAP1_RS11745 and SAP1_RS36190 and SAP1_RS08535 and SAP1_RS14895 and SAP1_RS07410 and SAP1_RS31995) or SAP1_RS08925 or SAP1_RS09030 or SAP1_RS30200 or SAP1_RS18210 or SAP1_RS11745 or SAP1_RS36190 or SAP1_RS08535 or SAP1_RS14895 or SAP1_RS07410 or SAP1_RS31995 or SAP1_RS08925 or SAP1_RS30200 or SAP1_RS18210 or SAP1_RS11745 or SAP1_RS36190 or SAP1_RS08535 or SAP1_RS14895 or SAP1_RS07410 or SAP1_RS31995

81. 2,3-dehydroadipyl-CoA hydratase, EC 4.2.1.17
   2,3-dehydroadipyl-CoA + H2O <=> (3S)-3-Hydroxyadipyl-CoA  (cytoplasm)
   Genes: SAP1_RS08920 or SAP1_RS22615 or SAP1_RS34750 or SAP1_RS11750 or SAP1_RS10095 or SAP1_RS14965

82. 3-hydroxyadipyl-CoA dehydrogenase (NAD+), EC 1.1.1.157, 1.1.1.35
   NAD+ + (3S)-3-Hydroxyadipyl-CoA <=> H+ + 3-Oxoadipyl-CoA + NADH  (cytoplasm)
   Genes: SAP1_RS08920 or SAP1_RS22615 or SAP1_RS34750 or SAP1_RS10790 or SAP1_RS15060 or SAP1_RS10095 or SAP1_RS14965 or SAP1_RS08920 or SAP1_RS22615 or SAP1_RS34750 or SAP1_RS10790 or SAP1_RS15060 or SAP1_RS10095 or SAP1_RS14965

83. 3-oxoadipyl-CoA thiolase, EC 2.3.1.16, 2.3.1.174
   CoA + 3-Oxoadipyl-CoA => Succinyl-CoA + Acetyl-CoA  (cytoplasm)
   Genes: SAP1_RS08925 or SAP1_RS09030 or SAP1_RS30200 or SAP1_RS18210 or SAP1_RS11745 or SAP1_RS36190 or SAP1_RS08535 or SAP1_RS14895 or SAP1_RS07410 or SAP1_RS31995 or SAP1_RS08925 or SAP1_RS30200 or SAP1_RS18210 or SAP1_RS11745 or SAP1_RS36190 or SAP1_RS08535 or SAP1_RS14895 or SAP1_RS07410 or SAP1_RS31995

84. Phosphofructokinase, EC 2.7.1.11, 2.7.1.144, 2.7.1.56
   D-Tagatose 6-phosphate + ATP => H+ + ADP + D-Tagatose 1,6-biphosphate  (cytoplasm)
   Genes: SAP1_RS14730 or SAP1_RS36685 or SAP1_RS31405 or SAP1_RS14730 or SAP1_RS36685 or SAP1_RS31405

85. phosphomannomutase, EC 5.4.2.8
   D-Mannose 1-phosphate <=> D-Mannose 6-phosphate  (cytoplasm)
   Genes: SAP1_RS26105 or SAP1_RS26050 or SAP1_RS35945 or SAP1_RS05585

86. phosphopentomutase, EC 5.4.2, 5.4.2.2, 5.4.2.7
   alpha-D-Ribose 1-phosphate <=> alpha-D-Ribose 5-phosphate  (cytoplasm)
   Genes: SAP1_RS04495

87. raffinose galactohydrolase, EC 3.2.1, 3.2.1.22
   H2O + Raffinose => Sucrose + D-Galactose  (cytoplasm)
   Genes: SCO0274 or SAP1_RS09290

88. sucrose hydrolyzing enzyme, EC 2.4.1.10, 2.4.1.4, 2.4.1.9
   Sucrose + H2O => D-Glucose + D-Fructose  (cytoplasm)
   Genes: SAP1_RS13445 or SAP1_RS35890 or SAP1_RS38075 or SAP1_RS14635 or SAP1_RS07035 or SAP1_RS30890 or SAP1_RS32535 or SAP1_RS09140

89. ribokinase, EC 2.7.1.15
   ATP + D-Ribose => H+ + alpha-D-Ribose 5-phosphate + ADP  (cytoplasm)
   Genes: SAP1_RS27510

90. rhamnulokinase, EC 2.7.1.5
   L-Rhamnulose + ATP => H+ + L-Rhamnulose 1-phosphate + ADP  (cytoplasm)
   Genes: SAP1_RS38160

91. Taurine dioxygenase, EC 1.14.11.17
   Taurine + O2 + 2-Oxoglutarate => H+ + Sulfite + CO2 + Succinate + Aminoacetaldehyde  (cytoplasm)
   Genes: SAP1_RS06080 or SAP1_RS28015

92. xylose isomerase, EC 5.3.1.5
   D-Xylose <=> D-Xylulose  (cytoplasm)
   Genes: SAP1_RS36990

93. xylulokinase, EC 2.7.1.17
   D-Xylulose + ATP => H+ + D-Xylulose 5-phosphate + ADP  (cytoplasm)
   Genes: SAP1_RS36985

94. xylitol oxidase
   O2 + Xylitol => D-Xylulose + Hydrogen peroxide  (cytoplasm)
   Genes: SAP1_RS11025

95. acetyl-CoA synthase (propionate), EC 6.2.1.17
   CoA + Propionate (n-C3:0) + ATP => Diphosphate + AMP + Propanoyl-CoA  (cytoplasm)
   Genes: SAP1_RS20040 or SAP1_RS23835 or SAP1_RS03320 or SAP1_RS11965 or SAP1_RS35895 or SAP1_RS12105

96. Phosphate acetyltransferase, EC 2.3.1.222, 2.3.1.8
   Phosphate + Propanoyl-CoA => CoA + Propanoyl phosphate  (cytoplasm)
   Genes: SAP1_RS14735

97. Propionate kinase, EC 2.7.2.15
   Propanoyl phosphate + ADP <=> Propionate (n-C3:0) + ATP  (cytoplasm)
   Genes: SAP1_RS14740

Subsystem: Alternate Carbon Metabolism